# Biosynthesis of amino acids - Sphingomonas radiodurans
KEGG pathway srad01230
Organism: Sphingomonas radiodurans (Prokaryotes > Bacteria > Alphaproteobacteria > Sphingomonas)
Derived from the reference map by orthology, which does not show that the pathway is active here.
Class: Pathway map

[Valine/isoleucine biosynthesis, pyruvate => valine / 2-oxobutanoate => isoleucine (module M00019, complete in this genome)]
(1) Pyruvate => (S)-2-Acetolactate. (S)-2-Acetolactate + CO2 <=> 2 Pyruvate (R00226, EC 2.2.1.6). Catalysed by acetolactate synthase I/II/III large subunit: LLW23_10230, LLW23_17090; acetolactate synthase I/III small subunit: ilvN (LLW23_17085).
(2) (S)-2-Acetolactate <=> 3-Hydroxy-3-methyl-2-oxobutanoic acid (R05071, EC 1.1.1.86). Catalysed by ketol-acid reductoisomerase: ilvC (LLW23_17080).
(3) 3-Hydroxy-3-methyl-2-oxobutanoic acid => (R)-2,3-Dihydroxy-3-methylbutanoate. (R)-2,3-Dihydroxy-3-methylbutanoate + NADP+ <=> 3-Hydroxy-3-methyl-2-oxobutanoic acid + NADPH + H+ (R04440, EC 1.1.1.86). Catalysed by ketol-acid reductoisomerase: ilvC.
  Alternative to steps 2-3: (S)-2-Acetolactate => (R)-2,3-Dihydroxy-3-methylbutanoate. (R)-2,3-Dihydroxy-3-methylbutanoate + NADP+ <=> (S)-2-Acetolactate + NADPH + H+ (R04439, EC 1.1.1.86). Catalysed by ketol-acid reductoisomerase: ilvC.
(4) (R)-2,3-Dihydroxy-3-methylbutanoate => 3-Methyl-2-oxobutanoic acid. (R)-2,3-Dihydroxy-3-methylbutanoate <=> 3-Methyl-2-oxobutanoic acid + H2O (R04441, EC 4.2.1.9). Catalysed by dihydroxy-acid dehydratase: ilvD (LLW23_16660).
(5) 3-Methyl-2-oxobutanoic acid <=> L-Valine. L-Valine + 2-Oxoglutarate <=> 3-Methyl-2-oxobutanoic acid + L-Glutamate (R01214, EC 2.6.1.42). Catalysed by branched-chain amino acid aminotransferase: LLW23_02410, LLW23_16965.
(6) New starting compound: 2-Oxobutanoate => (S)-2-Aceto-2-hydroxybutanoate. Pyruvate + 2-Oxobutanoate <=> (S)-2-Aceto-2-hydroxybutanoate + CO2 (R08648, EC 2.2.1.6). Catalysed by acetolactate synthase I/II/III large subunit: LLW23_10230, LLW23_17090; acetolactate synthase I/III small subunit: ilvN.
(7) (S)-2-Aceto-2-hydroxybutanoate <=> (R)-3-Hydroxy-3-methyl-2-oxopentanoate (R05069, EC 1.1.1.86). Catalysed by ketol-acid reductoisomerase: ilvC.
(8) (R)-3-Hydroxy-3-methyl-2-oxopentanoate => (R)-2,3-Dihydroxy-3-methylpentanoate. (R)-2,3-Dihydroxy-3-methylpentanoate + NADP+ <=> (R)-3-Hydroxy-3-methyl-2-oxopentanoate + NADPH + H+ (R05068, EC 1.1.1.86). Catalysed by ketol-acid reductoisomerase: ilvC.
(9) (R)-2,3-Dihydroxy-3-methylpentanoate => (S)-3-Methyl-2-oxopentanoic acid. (R)-2,3-Dihydroxy-3-methylpentanoate <=> (S)-3-Methyl-2-oxopentanoic acid + H2O (R05070, EC 4.2.1.9). Catalysed by dihydroxy-acid dehydratase: ilvD.
(10) (S)-3-Methyl-2-oxopentanoic acid <=> L-Isoleucine. L-Isoleucine + 2-Oxoglutarate <=> (S)-3-Methyl-2-oxopentanoic acid + L-Glutamate (R02199, EC 2.6.1.42). Catalysed by branched-chain amino acid aminotransferase: LLW23_02410, LLW23_16965.

[Histidine biosynthesis, PRPP => histidine (module M00026, complete in this genome)]
(1) 5-Phospho-alpha-D-ribose 1-diphosphate => 1-(5-Phospho-D-ribosyl)-ATP. 1-(5-Phospho-D-ribosyl)-ATP + Diphosphate <=> ATP + 5-Phospho-alpha-D-ribose 1-diphosphate (R01071, EC 2.4.2.17). Catalysed by ATP phosphoribosyltransferase: hisG (LLW23_07590).
(2) 1-(5-Phospho-D-ribosyl)-ATP => Phosphoribosyl-AMP. 1-(5-Phospho-D-ribosyl)-ATP + H2O <=> Phosphoribosyl-AMP + Diphosphate (R04035, EC 3.6.1.31). Catalysed by phosphoribosyl-ATP pyrophosphohydrolase: LLW23_01925.
(3) Phosphoribosyl-AMP => 5-(5-Phospho-D-ribosylaminoformimino)-1-(5-phosphoribosyl)-imidazole-4-carboxamide. Phosphoribosyl-AMP + H2O <=> 5-(5-Phospho-D-ribosylaminoformimino)-1-(5-phosphoribosyl)-imidazole-4-carboxamide (R04037, EC 3.5.4.19). Catalysed by phosphoribosyl-AMP cyclohydrolase: hisI (LLW23_14540).
(4) 5-(5-Phospho-D-ribosylaminoformimino)-1-(5-phosphoribosyl)-imidazole-4-carboxamide <=> N-(5'-Phospho-D-1'-ribulosylformimino)-5-amino-1-(5''-phospho-D-ribosyl)-4-imidazolecarboxamide (R04640, EC 5.3.1.16). Catalysed by phosphoribosylformimino-5-aminoimidazole carboxamide ribotide isomerase: hisA (LLW23_01910).
(5) N-(5'-Phospho-D-1'-ribulosylformimino)-5-amino-1-(5''-phospho-D-ribosyl)-4-imidazolecarboxamide => D-erythro-1-(Imidazol-4-yl)glycerol 3-phosphate. N-(5'-Phospho-D-1'-ribulosylformimino)-5-amino-1-(5''-phospho-D-ribosyl)-4-imidazolecarboxamide + L-Glutamine <=> D-erythro-1-(Imidazol-4-yl)glycerol 3-phosphate + 1-(5'-Phosphoribosyl)-5-amino-4-imidazolecarboxamide + L-Glutamate (R04558, EC 4.3.2.10). Catalysed by imidazole glycerol-phosphate synthase subunit HisF: hisF (LLW23_01915); imidazole glycerol-phosphate synthase subunit HisH: hisH (LLW23_01905).
(6) D-erythro-1-(Imidazol-4-yl)glycerol 3-phosphate => 3-(Imidazol-4-yl)-2-oxopropyl phosphate. D-erythro-1-(Imidazol-4-yl)glycerol 3-phosphate <=> 3-(Imidazol-4-yl)-2-oxopropyl phosphate + H2O (R03457, EC 4.2.1.19). Catalysed by imidazoleglycerol-phosphate dehydratase: hisB (LLW23_01900).
(7) 3-(Imidazol-4-yl)-2-oxopropyl phosphate => L-Histidinol phosphate. L-Histidinol phosphate + 2-Oxoglutarate <=> 3-(Imidazol-4-yl)-2-oxopropyl phosphate + L-Glutamate (R03243, EC 2.6.1.9). Catalysed by histidinol-phosphate aminotransferase: LLW23_09155, hisC (LLW23_09915).
(8) L-Histidinol phosphate => L-Histidinol. L-Histidinol phosphate + H2O <=> L-Histidinol + Orthophosphate (R03013, EC 3.1.3.15). Catalysed by histidinol-phosphatase: LLW23_06010.
(9) L-Histidinol => L-Histidinal. L-Histidinol + NAD+ <=> L-Histidinal + NADH + H+ (R03012, EC 1.1.1.23). Catalysed by histidinol dehydrogenase: hisD (LLW23_07585).
(10) L-Histidinal => L-Histidine. L-Histidinal + H2O + NAD+ <=> L-Histidine + NADH + H+ (R01163, EC 1.1.1.23). Catalysed by histidinol dehydrogenase: hisD.

[Shikimate pathway, phosphoenolpyruvate + erythrose-4P => chorismate (module M00022, complete in this genome)]
(1) Phosphoenolpyruvate + D-Erythrose 4-phosphate => 2-Dehydro-3-deoxy-D-arabino-heptonate 7-phosphate. Phosphoenolpyruvate + D-Erythrose 4-phosphate + H2O <=> 2-Dehydro-3-deoxy-D-arabino-heptonate 7-phosphate + Orthophosphate (R01826, EC 2.5.1.54). Catalysed by 3-deoxy-7-phosphoheptulonate synthase: LLW23_02480.
(2) 2-Dehydro-3-deoxy-D-arabino-heptonate 7-phosphate => 3-Dehydroquinate. 2-Dehydro-3-deoxy-D-arabino-heptonate 7-phosphate <=> 3-Dehydroquinate + Orthophosphate (R03083, EC 4.2.3.4). Catalysed by 3-dehydroquinate synthase: aroB (LLW23_05820).
(3) 3-Dehydroquinate => 3-Dehydroshikimate. 3-Dehydroquinate <=> 3-Dehydroshikimate + H2O (R03084, EC 4.2.1.10). Catalysed by 3-dehydroquinate dehydratase II: aroQ (LLW23_16315).
(4) 3-Dehydroshikimate => Shikimate. Shikimate + NADP+ <=> 3-Dehydroshikimate + NADPH + H+ (R02413, EC 1.1.1.25). Catalysed by shikimate dehydrogenase: LLW23_08550.
(5) Shikimate => Shikimate 3-phosphate. ATP + Shikimate <=> ADP + Shikimate 3-phosphate (R02412, EC 2.7.1.71). Catalysed by shikimate kinase: LLW23_05815.
(6) Shikimate 3-phosphate => 5-O-(1-Carboxyvinyl)-3-phosphoshikimate. Phosphoenolpyruvate + Shikimate 3-phosphate <=> Orthophosphate + 5-O-(1-Carboxyvinyl)-3-phosphoshikimate (R03460, EC 2.5.1.19). Catalysed by 3-phosphoshikimate 1-carboxyvinyltransferase: aroA (LLW23_16160).
(7) 5-O-(1-Carboxyvinyl)-3-phosphoshikimate => Chorismate. 5-O-(1-Carboxyvinyl)-3-phosphoshikimate <=> Chorismate + Orthophosphate (R01714, EC 4.2.3.5). Catalysed by chorismate synthase: aroC (LLW23_12880).

[Tryptophan biosynthesis, chorismate => tryptophan (module M00023, complete in this genome)]
(1) Chorismate => Anthranilate. Chorismate + Ammonia <=> Anthranilate + Pyruvate + H2O (R00985, EC 4.1.3.27). Catalysed by anthranilate synthase component I: trpE (LLW23_15860); anthranilate synthase component II: LLW23_15660. Alternatively: Chorismate + L-Glutamine <=> Anthranilate + Pyruvate + L-Glutamate (R00986, EC 4.1.3.27). Catalysed by anthranilate synthase component I: trpE; anthranilate synthase component II: LLW23_15660.
(2) Anthranilate => N-(5-Phospho-D-ribosyl)anthranilate. N-(5-Phospho-D-ribosyl)anthranilate + Diphosphate <=> Anthranilate + 5-Phospho-alpha-D-ribose 1-diphosphate (R01073, EC 2.4.2.18). Catalysed by anthranilate phosphoribosyltransferase: trpD (LLW23_15655).
(3) N-(5-Phospho-D-ribosyl)anthranilate <=> 1-(2-Carboxyphenylamino)-1-deoxy-D-ribulose 5-phosphate (R03509, EC 5.3.1.24). Catalysed by phosphoribosylanthranilate isomerase: LLW23_01000.
(4) 1-(2-Carboxyphenylamino)-1-deoxy-D-ribulose 5-phosphate => Indoleglycerol phosphate. 1-(2-Carboxyphenylamino)-1-deoxy-D-ribulose 5-phosphate <=> Indoleglycerol phosphate + CO2 + H2O (R03508, EC 4.1.1.48). Catalysed by indole-3-glycerol phosphate synthase: trpC (LLW23_15650).
(5) Indoleglycerol phosphate => L-Tryptophan. L-Serine + Indoleglycerol phosphate <=> L-Tryptophan + D-Glyceraldehyde 3-phosphate + H2O (R02722, EC 4.2.1.20). Catalysed by tryptophan synthase alpha chain: trpA (LLW23_01015); tryptophan synthase beta chain: trpB (LLW23_01005).

[Glycolysis, core module involving three-carbon compounds (module M00002, complete in this genome)]
(1) Glycerone phosphate <=> D-Glyceraldehyde 3-phosphate. D-Glyceraldehyde 3-phosphate <=> Glycerone phosphate (R01015, EC 5.3.1.1). Catalysed by triosephosphate isomerase (TIM): tpiA (LLW23_15870).
(2) D-Glyceraldehyde 3-phosphate <=> 3-Phospho-D-glyceroyl phosphate. D-Glyceraldehyde 3-phosphate + Orthophosphate + NAD+ <=> 3-Phospho-D-glyceroyl phosphate + NADH + H+ (R01061, EC 1.2.1.12). Catalysed by glyceraldehyde 3-phosphate dehydrogenase (phosphorylating): gap (LLW23_16835).
(3) 3-Phospho-D-glyceroyl phosphate <=> 3-Phospho-D-glycerate. ATP + 3-Phospho-D-glycerate <=> ADP + 3-Phospho-D-glyceroyl phosphate (R01512, EC 2.7.2.3). Catalysed by phosphoglycerate kinase: LLW23_16845.
(4) 3-Phospho-D-glycerate <=> 2-Phospho-D-glycerate. 2-Phospho-D-glycerate <=> 3-Phospho-D-glycerate (R01518, EC 5.4.2.11). Catalysed by 2,3-bisphosphoglycerate-dependent phosphoglycerate mutase: gpmA (LLW23_05425).
(5) 2-Phospho-D-glycerate <=> Phosphoenolpyruvate. 2-Phospho-D-glycerate <=> Phosphoenolpyruvate + H2O (R00658, EC 4.2.1.11). Catalysed by enolase 1/2/3: eno (LLW23_03230).
(6) Phosphoenolpyruvate => Pyruvate. ATP + Pyruvate <=> ADP + Phosphoenolpyruvate (R00200, EC 2.7.1.40). Catalysed by pyruvate kinase: pyk (LLW23_04395).

[Threonine biosynthesis, aspartate => homoserine => threonine (module M00018, complete in this genome)]
(1) L-Aspartate => 4-Phospho-L-aspartate. ATP + L-Aspartate <=> ADP + 4-Phospho-L-aspartate (R00480, EC 2.7.2.4). Catalysed by aspartate kinase: LLW23_13290.
(2) 4-Phospho-L-aspartate => L-Aspartate 4-semialdehyde. L-Aspartate 4-semialdehyde + Orthophosphate + NADP+ <=> 4-Phospho-L-aspartate + NADPH + H+ (R02291, EC 1.2.1.11). Catalysed by aspartate-semialdehyde dehydrogenase: LLW23_14425.
(3) L-Aspartate 4-semialdehyde => L-Homoserine. L-Homoserine + NAD+ <=> L-Aspartate 4-semialdehyde + NADH + H+ (R01773, EC 1.1.1.3). Catalysed by homoserine dehydrogenase: LLW23_05175. Alternatively: L-Homoserine + NADP+ <=> L-Aspartate 4-semialdehyde + NADPH + H+ (R01775, EC 1.1.1.3). Catalysed by homoserine dehydrogenase: LLW23_05175.
(4) L-Homoserine => O-Phospho-L-homoserine. ATP + L-Homoserine <=> ADP + O-Phospho-L-homoserine (R01771, EC 2.7.1.39). Catalysed by homoserine kinase type II: thrB (LLW23_01175).
(5) O-Phospho-L-homoserine => L-Threonine. O-Phospho-L-homoserine + H2O <=> L-Threonine + Orthophosphate (R01466, EC 4.2.3.1). Catalysed by threonine synthase: thrC (LLW23_09740).

[Ornithine biosynthesis, glutamate => ornithine (module M00028, complete in this genome)]
(1) L-Glutamate => N-Acetyl-L-glutamate. Acetyl-CoA + L-Glutamate <=> CoA + N-Acetyl-L-glutamate (R00259, EC 2.3.1.1). Catalysed by glutamate N-acetyltransferase / amino-acid N-acetyltransferase: argJ (LLW23_00300).
(2) N-Acetyl-L-glutamate => N-Acetyl-L-glutamate 5-phosphate. ATP + N-Acetyl-L-glutamate <=> ADP + N-Acetyl-L-glutamate 5-phosphate (R02649, EC 2.7.2.8). Catalysed by acetylglutamate kinase: argB (LLW23_09885).
(3) N-Acetyl-L-glutamate 5-phosphate => N-Acetyl-L-glutamate 5-semialdehyde. N-Acetyl-L-glutamate 5-semialdehyde + Orthophosphate + NADP+ <=> N-Acetyl-L-glutamate 5-phosphate + NADPH + H+ (R03443, EC 1.2.1.38). Catalysed by N-acetyl-gamma-glutamyl-phosphate reductase: argC (LLW23_16735).
(4) N-Acetyl-L-glutamate 5-semialdehyde => N-Acetylornithine. N-Acetylornithine + 2-Oxoglutarate <=> N-Acetyl-L-glutamate 5-semialdehyde + L-Glutamate (R02283, EC 2.6.1.11). Catalysed by acetylornithine/N-succinyldiaminopimelate aminotransferase: LLW23_01115.
(5) N-Acetylornithine => L-Ornithine. N-Acetylornithine + L-Glutamate <=> L-Ornithine + N-Acetyl-L-glutamate (R02282, EC 2.3.1.35). Catalysed by glutamate N-acetyltransferase / amino-acid N-acetyltransferase: argJ.

[Pentose phosphate pathway, non-oxidative phase, fructose-6P => ribose-5P (module M00007, complete in this genome)]
(1) D-Fructose 6-phosphate + D-Glyceraldehyde 3-phosphate <=> D-Erythrose 4-phosphate + D-Xylulose 5-phosphate (R01067, EC 2.2.1.1). Catalysed by transketolase: tkt (LLW23_14235).
(2) D-Erythrose 4-phosphate + D-Fructose 6-phosphate <=> Sedoheptulose 7-phosphate + D-Glyceraldehyde 3-phosphate. Sedoheptulose 7-phosphate + D-Glyceraldehyde 3-phosphate <=> D-Erythrose 4-phosphate + D-Fructose 6-phosphate (R08575, EC 2.2.1.2). Catalysed by transaldolase: tal (LLW23_14240).
(3) Sedoheptulose 7-phosphate + D-Glyceraldehyde 3-phosphate <=> D-Ribose 5-phosphate + D-Xylulose 5-phosphate (R01641, EC 2.2.1.1). Catalysed by transketolase: tkt.
(4) D-Xylulose 5-phosphate <=> D-Ribulose 5-phosphate. D-Ribulose 5-phosphate <=> D-Xylulose 5-phosphate (R01529, EC 5.1.3.1). Catalysed by ribulose-phosphate 3-epimerase: rpe (LLW23_10035).
(5) D-Ribulose 5-phosphate <=> D-Ribose 5-phosphate. D-Ribose 5-phosphate <=> D-Ribulose 5-phosphate (R01056, EC 5.3.1.6). Catalysed by ribose 5-phosphate isomerase A: rpiA (LLW23_14225); ribose 5-phosphate isomerase B: rpiB (LLW23_06525).

[Serine biosynthesis, glycerate-3P => serine (module M00020, complete in this genome)]
(1) 3-Phospho-D-glycerate <=> 3-Phosphonooxypyruvate. 3-Phospho-D-glycerate + NAD+ <=> 3-Phosphonooxypyruvate + NADH + H+ (R01513, EC 1.1.1.95). Catalysed by D-3-phosphoglycerate dehydrogenase / 2-oxoglutarate reductase: serA (LLW23_05300).
(2) 3-Phosphonooxypyruvate <=> O-Phospho-L-serine. O-Phospho-L-serine + 2-Oxoglutarate <=> 3-Phosphonooxypyruvate + L-Glutamate (R04173, EC 2.6.1.52). Catalysed by phosphoserine aminotransferase: LLW23_05295.
(3) O-Phospho-L-serine => L-Serine. O-Phospho-L-serine + H2O <=> L-Serine + Orthophosphate (R00582, EC 3.1.3.3). Catalysed by phosphoserine phosphatase: serB (LLW23_17100).

[Citrate cycle, first carbon oxidation, oxaloacetate => 2-oxoglutarate (module M00010, complete in this genome)]
(1) Oxaloacetate + Acetyl-CoA => Citrate. Citrate + CoA <=> Acetyl-CoA + H2O + Oxaloacetate (R00351, EC 2.3.3.1). Catalysed by citrate synthase: LLW23_15610.
(2) Citrate => Isocitrate. Citrate <=> cis-Aconitate + H2O (R01325, EC 4.2.1.3). Catalysed by aconitate hydratase: acnA (LLW23_03910). Then: Isocitrate <=> cis-Aconitate + H2O (R01900, EC 4.2.1.3). Catalysed by aconitate hydratase: acnA. Alternatively: Citrate <=> Isocitrate (R01324, EC 4.2.1.3). Catalysed by aconitate hydratase: acnA.
(3) Isocitrate => 2-Oxoglutarate. Isocitrate + NADP+ <=> Oxalosuccinate + NADPH + H+ (R01899, EC 1.1.1.42). Catalysed by isocitrate dehydrogenase: LLW23_00245. Then: Oxalosuccinate <=> 2-Oxoglutarate + CO2 (R00268, EC 1.1.1.42). Catalysed by isocitrate dehydrogenase: LLW23_00245. Alternatively: Isocitrate + NADP+ <=> 2-Oxoglutarate + CO2 + NADPH + H+ (R00267, EC 1.1.1.42). Catalysed by isocitrate dehydrogenase: LLW23_00245.

[Proline biosynthesis, glutamate => proline (module M00015, complete in this genome)]
(1) L-Glutamate => L-Glutamyl 5-phosphate. ATP + L-Glutamate <=> ADP + L-Glutamyl 5-phosphate (R00239, EC 2.7.2.11). Catalysed by glutamate 5-kinase: proB (LLW23_01270).
(2) L-Glutamyl 5-phosphate => L-Glutamate 5-semialdehyde. L-Glutamate 5-semialdehyde + Orthophosphate + NADP+ <=> L-Glutamyl 5-phosphate + NADPH + H+ (R03313, EC 1.2.1.41). Catalysed by glutamate-5-semialdehyde dehydrogenase: LLW23_16910.
(3) L-Glutamate 5-semialdehyde => (S)-1-Pyrroline-5-carboxylate. L-Glutamate 5-semialdehyde <=> (S)-1-Pyrroline-5-carboxylate + H2O (R03314). Non-enzymatic.
(4) (S)-1-Pyrroline-5-carboxylate => L-Proline. L-Proline + NADP+ <=> (S)-1-Pyrroline-5-carboxylate + NADPH + H+ (R01251, EC 1.5.1.2). Catalysed by pyrroline-5-carboxylate reductase: proC (LLW23_02420).

[Arginine biosynthesis, ornithine => arginine (module M00844, complete in this genome)]
(1) Carbamoyl phosphate + L-Ornithine => L-Citrulline. Carbamoyl phosphate + L-Ornithine <=> Orthophosphate + L-Citrulline (R01398, EC 2.1.3.3). Catalysed by ornithine carbamoyltransferase: argF (LLW23_01105).
(2) L-Citrulline + L-Aspartate => N-(L-Arginino)succinate. ATP + L-Citrulline + L-Aspartate <=> AMP + Diphosphate + N-(L-Arginino)succinate (R01954, EC 6.3.4.5). Catalysed by argininosuccinate synthase: LLW23_11625.
(3) N-(L-Arginino)succinate => L-Arginine + Fumarate. N-(L-Arginino)succinate <=> Fumarate + L-Arginine (R01086, EC 4.3.2.1). Catalysed by argininosuccinate lyase: argH (LLW23_12775).

[Cysteine biosynthesis, serine => cysteine (module M00021, complete in this genome)]
(1) L-Serine => O-Acetyl-L-serine. L-Serine + Acetyl-CoA <=> O-Acetyl-L-serine + CoA (R00586, EC 2.3.1.30). Catalysed by serine O-acetyltransferase: LLW23_01720.
(2) O-Acetyl-L-serine + Hydrogen sulfide => L-Cysteine. O-Acetyl-L-serine + Hydrogen sulfide <=> L-Cysteine + Acetate (R00897, EC 2.5.1.47). Catalysed by cysteine synthase: LLW23_14060, cysK (LLW23_14565).

[Lysine biosynthesis, succinyl-DAP pathway, aspartate => lysine (module M00016, partly present)]
(1) L-Aspartate => 4-Phospho-L-aspartate. Reaction R00480 (LLW23_13290), as in step 1 of module M00018.
(2) 4-Phospho-L-aspartate => L-Aspartate 4-semialdehyde. Reaction R02291 (LLW23_14425), as in step 2 of module M00018.
(3) L-Aspartate 4-semialdehyde => (2S,4S)-4-Hydroxy-2,3,4,5-tetrahydrodipicolinate. L-Aspartate 4-semialdehyde + Pyruvate <=> (2S,4S)-4-Hydroxy-2,3,4,5-tetrahydrodipicolinate + H2O (R10147, EC 4.3.3.7). Catalysed by 4-hydroxy-tetrahydrodipicolinate synthase: dapA (LLW23_16615).
(4) (2S,4S)-4-Hydroxy-2,3,4,5-tetrahydrodipicolinate => 2,3,4,5-Tetrahydrodipicolinate. 2,3,4,5-Tetrahydrodipicolinate + NAD+ + H2O <=> (2S,4S)-4-Hydroxy-2,3,4,5-tetrahydrodipicolinate + NADH + H+ (R04198, EC 1.17.1.8). Catalysed by 4-hydroxy-tetrahydrodipicolinate reductase: dapB (LLW23_15530). Alternatively: 2,3,4,5-Tetrahydrodipicolinate + NADP+ + H2O <=> (2S,4S)-4-Hydroxy-2,3,4,5-tetrahydrodipicolinate + NADPH + H+ (R04199, EC 1.17.1.8). Catalysed by 4-hydroxy-tetrahydrodipicolinate reductase: dapB.
(5) 2,3,4,5-Tetrahydrodipicolinate => N-Succinyl-2-L-amino-6-oxoheptanedioate. Succinyl-CoA + 2,3,4,5-Tetrahydrodipicolinate + H2O <=> CoA + N-Succinyl-2-L-amino-6-oxoheptanedioate (R04365, EC 2.3.1.117). Catalysed by 2,3,4,5-tetrahydropyridine-2,6-dicarboxylate N-succinyltransferase: dapD (LLW23_03565).
(6) N-Succinyl-2-L-amino-6-oxoheptanedioate => N-Succinyl-LL-2,6-diaminoheptanedioate. N-Succinyl-LL-2,6-diaminoheptanedioate + 2-Oxoglutarate <=> N-Succinyl-2-L-amino-6-oxoheptanedioate + L-Glutamate (R04475, EC 2.6.1.17). Catalysed by acetylornithine/N-succinyldiaminopimelate aminotransferase: LLW23_01115.
(7) N-Succinyl-LL-2,6-diaminoheptanedioate => LL-2,6-Diaminoheptanedioate. N-Succinyl-LL-2,6-diaminoheptanedioate + H2O <=> Succinate + LL-2,6-Diaminoheptanedioate (R02734, EC 3.5.1.18). Catalysed by succinyl-diaminopimelate desuccinylase: dapE (LLW23_14315).
(8) LL-2,6-Diaminoheptanedioate => meso-2,6-Diaminoheptanedioate. Reaction R02735. No gene is listed for this step.
(9) meso-2,6-Diaminoheptanedioate => L-Lysine. meso-2,6-Diaminoheptanedioate <=> L-Lysine + CO2 (R00451, EC 4.1.1.20). Catalysed by diaminopimelate decarboxylase: lysA (LLW23_12765), LLW23_15920.

[Methionine biosynthesis, aspartate => homoserine => methionine (module M00017, partly present)]
(1) L-Aspartate => 4-Phospho-L-aspartate. Reaction R00480 (LLW23_13290), as in step 1 of module M00018.
(2) 4-Phospho-L-aspartate => L-Aspartate 4-semialdehyde. Reaction R02291 (LLW23_14425), as in step 2 of module M00018.
(3) L-Aspartate 4-semialdehyde => L-Homoserine. Reaction R01773 (LLW23_05175), as in step 3 of module M00018. Alternatively: Reaction R01775 (LLW23_05175), as in step 3 of module M00018.
(4) L-Homoserine => O-Succinyl-L-homoserine. Succinyl-CoA + L-Homoserine <=> CoA + O-Succinyl-L-homoserine (R01777, EC 2.3.1.46). Catalysed by homoserine O-acetyltransferase/O-succinyltransferase: LLW23_09920, LLW23_15670.
(5) O-Succinyl-L-homoserine => L-Cystathionine. Reaction R03260. No gene is listed for this step.
(6) From the product of step 3: L-Homoserine => O-Phospho-L-homoserine. Reaction R01771 (thrB), as in step 4 of module M00018.
(7) O-Phospho-L-homoserine => L-Cystathionine. Reaction R13363. No gene is listed for this step.
(8) L-Cystathionine => L-Homocysteine. L-Cystathionine + H2O <=> L-Homocysteine + Ammonia + Pyruvate (R01286, EC 4.4.1.13). Catalysed by cysteine-S-conjugate beta-lyase: metC (LLW23_05210).
(9) L-Homocysteine => L-Methionine. 5-Methyltetrahydrofolate + L-Homocysteine <=> Tetrahydrofolate + L-Methionine (R00946, EC 2.1.1.13). Catalysed by 5-methyltetrahydrofolate--homocysteine methyltransferase: metH (LLW23_04085), LLW23_04090.

[Phenylalanine biosynthesis, chorismate => phenylpyruvate => phenylalanine (module M00024, partly present)]
(1) Chorismate <=> Prephenate (R01715, EC 5.4.99.5). Catalysed by chorismate mutase: LLW23_15380.
(2) Prephenate => Phenylpyruvate. Prephenate <=> Phenylpyruvate + H2O + CO2 (R01373, EC 4.2.1.51). Catalysed by prephenate dehydratase: LLW23_05365.
(3) Phenylpyruvate => L-Phenylalanine. L-Phenylalanine + 2-Oxoglutarate <=> Phenylpyruvate + L-Glutamate (R00694, EC 2.6.1.1, 2.6.1.9). Catalysed by aspartate aminotransferase: LLW23_10135; histidinol-phosphate aminotransferase: LLW23_09155, hisC.

[Isoleucine biosynthesis, pyruvate => 2-oxobutanoate (module M00535, partly present)]
(1) Pyruvate => (R)-2-Methylmalate. Reaction R07399. No gene is listed for this step.
(2) (R)-2-Methylmalate => 2-Methylmaleate. (R)-2-Methylmalate <=> 2-Methylmaleate + H2O (R03896, EC 4.2.1.35). Catalysed by 3-isopropylmalate/(R)-2-methylmalate dehydratase large subunit: LLW23_08015, leuC (LLW23_11230); 3-isopropylmalate/(R)-2-methylmalate dehydratase small subunit: leuD (LLW23_08020), leuD (LLW23_11235).
(3) 2-Methylmaleate => D-erythro-3-Methylmalate. 2-Methylmaleate + H2O <=> D-erythro-3-Methylmalate (R03898, EC 4.2.1.35). Catalysed by 3-isopropylmalate/(R)-2-methylmalate dehydratase large subunit: LLW23_08015, leuC; 3-isopropylmalate/(R)-2-methylmalate dehydratase small subunit: leuD.
(4) D-erythro-3-Methylmalate => 2-Oxobutanoate. 2-Oxobutanoate + CO2 + NADH + H+ <=> D-erythro-3-Methylmalate + NAD+ (R00994, EC 1.1.1.85). Catalysed by 3-isopropylmalate dehydrogenase: leuB (LLW23_05085).

[Further reactions]
  L-Threonine => 2-Oxobutanoate. L-Threonine <=> 2-Oxobutanoate + Ammonia (R00996, EC 4.3.1.19). Catalysed by threonine dehydratase: LLW23_00580, LLW23_03775.
  L-Methionine => S-Adenosyl-L-methionine. Orthophosphate + Diphosphate + S-Adenosyl-L-methionine <=> ATP + L-Methionine + H2O (R00177, EC 2.5.1.6). Catalysed by S-adenosylmethionine synthetase: metK (LLW23_16385).
  D-Fructose 1,6-bisphosphate <=> D-Glyceraldehyde 3-phosphate. D-Fructose 1,6-bisphosphate <=> Glycerone phosphate + D-Glyceraldehyde 3-phosphate (R01068, EC 4.1.2.13). Catalysed by fructose-bisphosphate aldolase, class I: LLW23_17130.
  Prephenate => 3-(4-Hydroxyphenyl)pyruvate. Prephenate + NAD+ <=> 3-(4-Hydroxyphenyl)pyruvate + CO2 + NADH + H+ (R01728, EC 1.3.1.12). Catalysed by cyclohexadieny/prephenate dehydrogenase: LLW23_09910.
  3-(4-Hydroxyphenyl)pyruvate => L-Tyrosine. L-Tyrosine + 2-Oxoglutarate <=> 3-(4-Hydroxyphenyl)pyruvate + L-Glutamate (R00734, EC 2.6.1.1, 2.6.1.9). Catalysed by aspartate aminotransferase: LLW23_10135; histidinol-phosphate aminotransferase: LLW23_09155, hisC.
  L-Arogenate => L-Tyrosine. L-Arogenate + NAD+ <=> L-Tyrosine + CO2 + NADH + H+ (R00732, EC 1.3.1.43). Catalysed by cyclohexadieny/prephenate dehydrogenase: LLW23_09910.
  L-Arogenate => L-Phenylalanine. L-Arogenate <=> L-Phenylalanine + H2O + CO2 (R00691, EC 4.2.1.51). Catalysed by prephenate dehydratase: LLW23_05365.
  D-Ribose 5-phosphate => 5-Phospho-alpha-D-ribose 1-diphosphate. ATP + D-Ribose 5-phosphate <=> AMP + 5-Phospho-alpha-D-ribose 1-diphosphate (R01049, EC 2.7.6.1). Catalysed by ribose-phosphate pyrophosphokinase: LLW23_11515.
  3-Methyl-2-oxobutanoic acid => alpha-Isopropylmalate. alpha-Isopropylmalate + CoA <=> Acetyl-CoA + 3-Methyl-2-oxobutanoic acid + H2O (R01213, EC 2.3.3.13). Catalysed by 2-isopropylmalate synthase: leuA (LLW23_17060).
  alpha-Isopropylmalate => (2R,3S)-3-Isopropylmalate. (2R,3S)-3-Isopropylmalate <=> alpha-Isopropylmalate (R10170, EC 4.2.1.33). Catalysed by 3-isopropylmalate/(R)-2-methylmalate dehydratase large subunit: LLW23_08015, leuC; 3-isopropylmalate/(R)-2-methylmalate dehydratase small subunit: leuD.
  (2R,3S)-3-Isopropylmalate => 4-Methyl-2-oxopentanoate. (2R,3S)-3-Isopropylmalate + NAD+ <=> 4-Methyl-2-oxopentanoate + CO2 + NADH + H+ (R10052, EC 1.1.1.85). Catalysed by 3-isopropylmalate dehydrogenase: leuB.
  L-Aspartate <=> Oxaloacetate. L-Aspartate + 2-Oxoglutarate <=> Oxaloacetate + L-Glutamate (R00355, EC 2.6.1.1). Catalysed by aspartate aminotransferase: LLW23_10135.
  L-Aspartate => L-Asparagine. ATP + L-Aspartate + L-Glutamine + H2O <=> AMP + Diphosphate + L-Asparagine + L-Glutamate (R00578, EC 6.3.5.4). Catalysed by asparagine synthase (glutamine-hydrolysing): LLW23_15970.
  L-Glutamate => L-Glutamine. ATP + L-Glutamate + Ammonia <=> ADP + Orthophosphate + L-Glutamine (R00253, EC 6.3.1.2). Catalysed by glutamine synthetase: glnA (LLW23_04045).
  L-Glutamine => L-Glutamate. 2 L-Glutamate + NADP+ <=> L-Glutamine + 2-Oxoglutarate + NADPH + H+ (R00114, EC 1.4.1.13). Catalysed by glutamate synthase (NADPH) large chain: gltB (LLW23_06470); glutamate synthase (NADPH) small chain: LLW23_06450.
  L-Threonine <=> Glycine. L-Threonine <=> Glycine + Acetaldehyde (R00751, EC 4.1.2.48). Catalysed by threonine aldolase: LLW23_11080.
  Glycine <=> L-Serine. 5,10-Methylenetetrahydrofolate + Glycine + H2O <=> Tetrahydrofolate + L-Serine (R00945, EC 2.1.2.1). Catalysed by glycine hydroxymethyltransferase: LLW23_06530.
  L-Serine => Pyruvate. L-Serine <=> Pyruvate + Ammonia (R00220, EC 4.3.1.19). Catalysed by threonine dehydratase: LLW23_00580, LLW23_03775.
  (S)-1-Pyrroline-5-carboxylate => L-Proline. L-Proline + NAD+ <=> (S)-1-Pyrroline-5-carboxylate + NADH + H+ (R01248, EC 1.5.1.2). Catalysed by pyrroline-5-carboxylate reductase: proC.
  O-Phospho-L-serine => L-Cysteine. O-Phospho-L-serine + Hydrogen sulfide <=> L-Cysteine + Orthophosphate (R07274, EC 2.5.1.47). Catalysed by cysteine synthase: LLW23_14060, cysK.
  L-Phenylalanine => L-Tyrosine. Tetrahydrobiopterin + L-Phenylalanine + Oxygen <=> Dihydrobiopterin + L-Tyrosine + H2O (R01795, EC 1.14.16.1). Catalysed by phenylalanine-4-hydroxylase: phhA (LLW23_15100).
  L-Histidinol => L-Histidine. L-Histidinol + 2 NAD+ + H2O <=> L-Histidine + 2 NADH + 2 H+ (R01158, EC 1.1.1.23). Catalysed by histidinol dehydrogenase: hisD.
  L-Leucine <=> 4-Methyl-2-oxopentanoate. L-Leucine + 2-Oxoglutarate <=> 4-Methyl-2-oxopentanoate + L-Glutamate (R01090, EC 2.6.1.42). Catalysed by branched-chain amino acid aminotransferase: LLW23_02410, LLW23_16965.

[Modules complete in this genome]
  Valine/isoleucine biosynthesis, pyruvate => valine / 2-oxobutanoate => isoleucine (M00019)
  Serine biosynthesis, glycerate-3P => serine (M00020)
  Cysteine biosynthesis, serine => cysteine (M00021)
  Shikimate pathway, phosphoenolpyruvate + erythrose-4P => chorismate (M00022)
  Tryptophan biosynthesis, chorismate => tryptophan (M00023)
  Histidine biosynthesis, PRPP => histidine (M00026)
  Ornithine biosynthesis, glutamate => ornithine (M00028)
  Citrate cycle, first carbon oxidation, oxaloacetate => 2-oxoglutarate (M00010)
  Glycolysis, core module involving three-carbon compounds (M00002)
  PRPP biosynthesis, ribose-5P => PRPP (M00005)
  Pentose phosphate pathway, non-oxidative phase, fructose-6P => ribose-5P (M00007)
  Proline biosynthesis, glutamate => proline (M00015)
  Threonine biosynthesis, aspartate => homoserine => threonine (M00018)
  Isoleucine biosynthesis, threonine => 2-oxobutanoate => isoleucine (M00570)
  Leucine biosynthesis, 2-oxoisovalerate => 2-oxoisocaproate (M00432)
  Arginine biosynthesis, ornithine => arginine (M00844)
